Path2Models BMID000000140536: Biotin metabolism
Organism: Rickettsia prowazekii str. Dachau
10 reactions and 5 genes.
The model assigns no subsystems; reactions are grouped by the KEGG pathway of their KEGG reaction, so a group may be only a fragment of its pathway. Arrows are two-way because the pipeline did not curate directions.

1. Biotinyl-5'-AMP:apo-[carboxylase] ligase (AMP-forming), EC 6.3.4.10, 6.3.4.11, 6.3.4.15, 6.3.4.9
   H(+) + AMP + Holo-[carboxylase] ⇌ biotinyl-5'-AMP + Apo-[carboxylase]  (intracellular)
   Genes: MA3_02590

2. biotin:CoA ligase (AMP-forming), EC 6.2.1.11, 6.3.4.10, 6.3.4.11, 6.3.4.15, 6.3.4.9
   H(+) + ATP + biotin ⇌ diphosphate(3-) + biotinyl-5'-AMP  (intracellular)
   Genes: MA3_02590

3. 3-hydroxyglutaryl-[acp]-methyl-ester:NADP+ oxidoreductase, EC 1.1.1.100
   H(+) + NADPH + 3-Ketoglutaryl-[acp] methyl ester ⇌ NADP(+) + 3-Hydroxyglutaryl-[acp] methyl ester  (intracellular)
   Genes: MA3_03735

4. 3-hydroxyglutaryl-[acp]-methyl-ester hydro-lyase, EC 4.2.1.59
   H2O + Enoylglutaryl-[acp] methyl ester ⇌ 3-Hydroxyglutaryl-[acp] methyl ester  (intracellular)
   Genes: MA3_00035

5. glutaryl-[acp]-methyl-ester:NADP+ oxidoreductase, EC 1.3.1.10
   H(+) + NADPH + Enoylglutaryl-[acp] methyl ester ⇌ NADP(+) + Glutaryl-[acp] methyl ester  (intracellular)
   Genes: MA3_01795

6. glutaryl-[acp]-methyl-ester:malonyl-[acyl-carrier protein] C-acyltransferase (decarboxylating), EC 2.3.1.179, 2.3.1.41
   CO(2) + holo-[acyl-carrier protein] + 3-Ketopimeloyl-[acp] methyl ester ⇌ carboxyacetyl-[acyl-carrier protein] + Glutaryl-[acp] methyl ester  (intracellular)
   Genes: MA3_03745

7. malonyl-[acyl-carrier protein]-methyl-ester:malonyl-[acyl-carrier protein] C-acyltransferase, EC 2.3.1.179, 2.3.1.41
   CO(2) + holo-[acyl-carrier protein] + 3-Ketoglutaryl-[acp] methyl ester ⇌ carboxyacetyl-[acyl-carrier protein] + Malonyl-[acp] methyl ester  (intracellular)
   Genes: MA3_03745

8. 3-hydroxypimeloyl-[acp]-methyl-ester:NADP+ oxidoreductase, EC 1.1.1.100
   H(+) + NADPH + 3-Ketopimeloyl-[acp] methyl ester ⇌ NADP(+) + 3-Hydroxypimeloyl-[acp] methyl ester  (intracellular)
   Genes: MA3_03735

9. 3-hydroxypimeloyl-[acp]-methyl-ester hydro-lyase, EC 4.2.1.59
   H2O + Enoylpimeloyl-[acp] methyl ester ⇌ 3-Hydroxypimeloyl-[acp] methyl ester  (intracellular)
   Genes: MA3_00035

10. pimelyl-[acyl-carrier protein]-methyl-ester:NADP+ oxidoreductase, EC 1.3.1.10
   H(+) + NADPH + Enoylpimeloyl-[acp] methyl ester ⇌ Pimelyl-[acyl-carrier protein] methyl ester + NADP(+)  (intracellular)
   Genes: MA3_01795